Starch and sucrose metabolism in Saccharomyces cerevisiae
Subsystem of Lu2019 - Genome scale metabolic model for Saccharomyces cerevisiae - yeastGEM8.5.0 (BioModels BIOMD0000001063), a genome-scale metabolic model of Saccharomyces cerevisiae. It holds 12 reactions and 26 genes.
The model assigns no subsystems; reactions are grouped by the KEGG pathway of their KEGG reaction, so a group may be only a fragment of its pathway.

1. alpha,alpha-trehalase, EC 3.2.1.28
   H2O + trehalose => 2 D-glucose  (vacuole)
   Genes: ATH1 or NTH2
   KEGG R00010; MetaNetX MNXR95163

2. alpha-glucosidase, EC 3.2.1.10, 3.2.1.20
   H2O + maltose => 2 D-glucose  (cytoplasm)
   Genes: MAL32 or IMA1 or MAL12 or IMA3 or IMA5 or IMA4
   KEGG R00028; MetaNetX MNXR101350
   Note: MetaNetX ID curated (PR #220) | KEGG ID curated (PR #220) | alternative KEGG ID R06084 (PR #220)

3. Isomaltose 6-alpha-D-glucanohydrolase, EC 3.2.1.10
   H2O + Isomaltose <=> D-glucose + alpha-D-Glucose  (cytoplasm)
   Genes: IMA2
   KEGG R01718; MetaNetX MNXR107140
   Note: added after new annotation (PR #142)

4. Dextrin 6-alpha-D-glucanohydrolase, EC 3.2.1.10
   2 H2O + Dextrin <=> 2 D-glucose  (cytoplasm)
   Genes: IMA2
   KEGG R01791; MetaNetX MNXR107171
   Note: added after new annotation (PR #142)

5. ATP:alpha-D-glucose 6-phosphotransferase, EC 2.7.1.1
   ATP + alpha-D-Glucose => ADP + H+ + alpha-D-Glucose 6-phosphate  (cytoplasm)
   Genes: NGK1
   KEGG R01786; MetaNetX MNXR100284
   Note: added after new annotation (PR #142)

6. exo-1,3-beta-glucan glucohydrase, EC 3.2.1.58, 3.2.1.6
   (1->3)-beta-D-glucan + H2O => D-glucose  (extracellular)
   Genes: EXG2 or BGL2 or EXG1 or DSE4 or SPR1
   Evidence: PMID 8458852
   KEGG R00308; MetaNetX MNXR106465

7. trehalose-phosphatase, EC 2.4.1.15, 3.1.3.12
   alpha,alpha-trehalose 6-phosphate + H2O => phosphate + trehalose  (cytoplasm)
   Genes: (TPS1 and TPS2 and TSL1) or (TPS1 and TPS2 and TPS3)
   Evidence: PMID 21623372
   KEGG R02778; MetaNetX MNXR104926

8. alpha,alpha-trehalase, EC 3.2.1.28
   H2O + trehalose => 2 D-glucose  (cytoplasm)
   Genes: NTH1
   Evidence: PMID 8764988
   KEGG R00010; MetaNetX MNXR95163

9. UTP-glucose-1-phosphate uridylyltransferase, EC 2.7.7.9
   D-glucose 1-phosphate + H+ + UTP <=> diphosphate + UDP-D-glucose  (cytoplasm)
   Genes: YHL012W or UGP1
   Evidence: PMID 7588797
   KEGG R00289; MetaNetX MNXR143121
   Note: MetaNetX ID curated (PR #220)

10. 1,3-beta-glucan synthase, EC 2.4.1.34
   UDP-D-glucose [cytoplasm] => (1->3)-beta-D-glucan [cell envelope] + H+ [cytoplasm] + UDP [cytoplasm]
   Genes: (RHO1 and FKS1) or (RHO1 and GSC2) or (RHO1 and FKS3)
   Evidence: PMID 7649185
   KEGG R03118; MetaNetX MNXR143499
   Note: MetaNetX ID curated (PR #220)

11. ATP:D-fructose 6-phosphotransferase, EC 2.7.1.1
   ATP + beta-D-Fructose => ADP + H+ + beta-D-Fructose 6-phosphate  (cytoplasm)
   Genes: NGK1
   KEGG R03920; MetaNetX MNXR95167
   Note: added after new annotation (PR #142)

12. Maltodextrin glucosidase (maltotriose), EC 3.2.1.20
   H2O + alpha-maltotriose => D-glucose + maltose  (extracellular)
   KEGG R05196; MetaNetX MNXR101619
   Note: added after the Biolog update (PR #149); seed:rxn05746;alpha-maltotriose_C Source

Genes: RHO1, FKS1, GSC2, FKS3, ATH1, NTH2, NTH1, MAL32, IMA1, MAL12, IMA3, IMA5, IMA4, EXG2, BGL2, EXG1, DSE4, SPR1, TPS1, TPS2, TSL1, TPS3, YHL012W, UGP1, NGK1, IMA2